iECB_1328 (pascalaldo/bigg_models_data): Valine, leucine, and isoleucine metabolism
Organism: an organism or community that the file does not name
17 reactions and 16 genes.
The model file names no subsystems; reactions are grouped by the subsystem or pathway that their identifiers have in BiGG, VMH, KEGG or MetaCyc, so a group may be only a fragment of its pathway.

reaction | equation | compartment | EC | gene rule | PMID
dihydroxy-acid dehydratase (2,3-dihydroxy-3-methylbutanoate) | (R)-2,3-Dihydroxy-3-methylbutanoate => 3-Methyl-2-oxobutanoate + H2O | cytosol | 4.2.1.9 | ECB_03649 | -
2-isopropylmalate synthase | 3-Methyl-2-oxobutanoate + Acetyl-CoA + H2O => 3-Carboxy-3-hydroxy-4-methylpentanoate + CoA + H+ | cytosol | 2.3.3.13 | ECB_00076 | -
2-isopropylmalate hydratase | 2-Isopropylmaleate + H2O <=> 3-Carboxy-3-hydroxy-4-methylpentanoate | cytosol | 4.2.1.33 | ECB_00073 and ECB_00074 | -
valine transaminase | 2-Oxoglutarate + L-Valine <=> 3-Methyl-2-oxobutanoate + L-Glutamate | cytosol | 2.6.1.42, 2.6.1.6 | ECB_03648 | -
Valine-pyruvate aminotransferase | 3-Methyl-2-oxobutanoate + L-Alanine <=> Pyruvate + L-Valine | cytosol | 2.6.1.66 | ECB_03424 | -
2-aceto-2-hydroxybutanoate synthase | 2-Oxobutanoate + H+ + Pyruvate => (S)-2-Aceto-2-hydroxybutanoate + CO2 | cytosol | 2.2.1.6 | (ECB_03554 and ECB_03555) or (ECB_00079 and ECB_00080) | -
ketol-acid reductoisomerase (2-Acetolactate) | (S)-2-Aceto-2-hydroxybutanoate + H+ + NADPH <=> (R)-2,3-Dihydroxy-3-methylpentanoate + NADP+ | cytosol | 1.1.1.86 | ECB_03652 | -
Dihydroxy-acid dehydratase (2,3-dihydroxy-3-methylpentanoate) | (R)-2,3-Dihydroxy-3-methylpentanoate => (S)-3-Methyl-2-oxopentanoate + H2O | cytosol | 4.2.1.9 | ECB_03649 | -
isoleucine transaminase | 2-Oxoglutarate + L-Isoleucine <=> (S)-3-Methyl-2-oxopentanoate + L-Glutamate | cytosol | 2.6.1.42 | ECB_03648 | -
leucine transaminase (irreversible) | 4-Methyl-2-oxopentanoate + L-Glutamate => 2-Oxoglutarate + L-Leucine | cytosol | 2.6.1.42, 2.6.1.6, 2.6.1.67 | ECB_03648 or ECB_03926 | -
acetolactate synthase | H+ + 2 Pyruvate => (S)-2-Acetolactate + CO2 | cytosol | 2.2.1.6 | (ECB_03554 and ECB_03555) or (ECB_00079 and ECB_00080) | -
ketol-acid reductoisomerase (2,3-dihydroxy-3-methylbutanoate) | (R)-2,3-Dihydroxy-3-methylbutanoate + NADP+ <=> (S)-2-Acetolactate + H+ + NADPH | cytosol | 1.1.1.383, 1.1.1.86 | ECB_03652 | -
3-isopropylmalate dehydrogenase | 3-Carboxy-2-hydroxy-4-methylpentanoate + NAD+ => 3-Carboxy-4-methyl-2-oxopentanoate + H+ + NADH | cytosol | 1.1.1.85 | ECB_00075 | -
2-Oxo-4-methyl-3-carboxypentanoate decarboxylation | 3-Carboxy-4-methyl-2-oxopentanoate + H+ => 4-Methyl-2-oxopentanoate + CO2 | cytosol | 1.1.1.85 | none (spontaneous) | -
3-isopropylmalate dehydratase | 3-Carboxy-2-hydroxy-4-methylpentanoate <=> 2-Isopropylmaleate + H2O | cytosol | 4.2.1.33 | ECB_00073 and ECB_00074 | -
L-threonine deaminase | L-Threonine => 2-Oxobutanoate + Ammonium | cytosol | 4.3.1.19 | ECB_02984 or ECB_03650 | -
3-hydroxyisobutyryl-CoA hydrolase | (S)-3-Hydroxyisobutyryl-CoA + H2O => 3-Hydroxy-2-methylpropanoate + CoA + H+ | cytosol | 3.1.2.4 | ECB_04074 | -

Genes: ECB_03554, ECB_03555, ECB_00079, ECB_00080, ECB_03649, ECB_03648, ECB_00075, ECB_00073, ECB_00074, ECB_00076, ECB_03652, ECB_03926, ECB_02984, ECB_03650, ECB_03424, ECB_04074